One subsystem of Path2Models BMID000000140927, a genome-scale metabolic model of Streptococcus pyogenes serotype M2 (strain MGAS10270): 11 reactions and 20 genes.
The model assigns no subsystems; reactions are grouped by the KEGG pathway of their KEGG reaction, so a group may be only a fragment of its pathway. Arrows are two-way because the pipeline did not curate directions.

1. ATP:(R)-glycerate 3-phosphotransferase, EC 2.7.1.31
   H(+) + 3-phospho-D-glycerate + ADP <-> D-glycerate + ATP  (intracellular)
   Genes: MGAS10270_Spy1688 or MetaCyc_GHYF_1763_MONOMER

2. UDPglucose:1,2-diacylglycerol 3-D-glucosyltransferase, EC 2.4.1.157
   H(+) + UDP + 3-D-Glucosyl-1,2-diacylglycerol <-> UDP-D-glucose(2-) + 1,2-diacyl-sn-glycerol  (intracellular)
   Genes: MGAS10270_Spy0427

3. ATP:1,2-diacylglycerol 3-phosphotransferase, EC 2.7.1.107
   H(+) + a 1,2-diacylglycerol-3-phosphate + ADP <-> ATP + 1,2-diacyl-sn-glycerol  (intracellular)
   Genes: MGAS10270_Spy0390 or MetaCyc_GHYF_1048_MONOMER or MetaCyc_GHYF_441_MONOMER

4. 1,2-diacyl-sn-glycerol 3-phosphate phosphohydrolase, EC 3.1.3.4, 3.1.3.81
   1,2-diacyl-sn-glycerol + phosphate <-> a 1,2-diacylglycerol-3-phosphate + H2O  (intracellular)
   Genes: MGAS10270_Spy0390 or MetaCyc_GHYF_360_MONOMER

5. acyl-CoA:1-acyl-sn-glycerol-3-phosphate 2-O-acyltransferase, EC 2.3.1.51
   a 1,2-diacylglycerol-3-phosphate + CoA <-> 1-acyl-sn-glycerol 3-phosphate + acyl-CoA  (intracellular)
   Genes: MGAS10270_Spy1221 or MetaCyc_GHYF_1275_MONOMER

6. acyl-CoA:sn-glycerol-3-phosphate 1-O-acyltransferase, EC 2.3.1.15
   CoA + 1-acyl-sn-glycerol 3-phosphate <-> acyl-CoA + sn-glycerol 3-phosphate(2-)  (intracellular)
   Genes: MGAS10270_Spy0020 or MGAS10270_Spy0768 or MetaCyc_GHYF_52_MONOMER or MetaCyc_GHYF_820_MONOMER

7. ATP:glycerol 3-phosphotransferase, EC 2.7.1.30
   H(+) + sn-glycerol 3-phosphate(2-) + ADP <-> ATP + alditol  (intracellular)
   Genes: MGAS10270_Spy1499 or MetaCyc_GHYF_1566_MONOMER

8. glycerol:NAD+ 2-oxidoreductase, EC 1.1.1.1, 1.1.1.14, 1.1.1.287, 1.1.1.6, 1.1.99.22
   H(+) + NADH(2-) + glycerone <-> NAD(+) + alditol  (intracellular)
   Genes: MGAS10270_Spy1810 or MetaCyc_GHYF_1886_MONOMER

9. glycerol:NADP+ 2-oxidoreductase (glycerone-forming), EC 1.1.1.-, 1.1.1.156
   H(+) + glycerone + NADPH <-> NADP(+) + alditol  (intracellular)
   Genes: MGAS10270_Spy1810

10. sn-glycerol-3-phosphate phosphohydrolase, EC 3.1.3.21
   H2O + sn-glycerol 3-phosphate(2-) <-> alditol + phosphate  (intracellular)
   Genes: MGAS10270_Spy1499

11. ATP:glycerone phosphotransferase, EC 2.7.1.29
   H(+) + ADP + glycerone phosphate <-> ATP + glycerone  (intracellular)
   Genes: MGAS10270_Spy0432 or MetaCyc_GHYF_1741_MONOMER or MetaCyc_GHYF_483_MONOMER

Subsystem: Glycerolipid metabolism